One subsystem of AGORA 1.03 Anaerobaculum hydrogeniformans OS1, ATCC BAA-1850, a genome-scale metabolic model of Anaerobaculum hydrogeniformans OS1, ATCC BAA-1850: 7 reactions and 10 genes.

1. S Propane 1 2 diol dehydratase
   (S)-propane-1,2-diol => H2O + Propanal  (cytosol)
   Genes: 592015.5.peg.360 and 592015.5.peg.361 and 592015.5.peg.362

2. methylisocitrate lyase, EC 4.1.3.30
   (2S,3R)-3-hydroxybutane-1,2,3-tricarboxylate <=> pyruvate + Succinate  (cytosol)
   Genes: 592015.5.peg.57 and 592015.5.peg.62

3. Methylmalonyl-CoA mutase
   Succinyl-CoA <=> (R)-methylmalonyl-CoA(5-)  (cytosol)
   Genes: 592015.5.peg.1977

4. methylmalonyl-CoA epimerase, EC 5.1.99.1
   (R)-methylmalonyl-CoA(5-) <=> (S)-methylmalonyl-CoA(5-)  (cytosol)
   Genes: 592015.5.peg.1979

5. 2-Oxobutanoate formate lyase, EC 2.3.1, 2.3.1.54
   2-Oxobutanoate + CoA => Formate + Propanoyl-CoA  (cytosol)
   Genes: 592015.5.peg.2067 or 592015.5.peg.2281

6. Phosphate acetyltransferase, EC 2.3.1.222, 2.3.1.8
   phosphate + Propanoyl-CoA => CoA + Propanoyl phosphate  (cytosol)

7. Propionate kinase, EC 2.7.2.15
   ADP + Propanoyl phosphate <=> ATP + propionate  (cytosol)
   Genes: 592015.5.peg.953

Genes: 592015.5.peg.360, 592015.5.peg.361, 592015.5.peg.362, 592015.5.peg.57, 592015.5.peg.62, 592015.5.peg.1979, 592015.5.peg.1977, 592015.5.peg.2067, 592015.5.peg.2281, 592015.5.peg.953

Subsystem: Propanoate metabolism